One subsystem of filtered-Reactions.tbl (DriesClose/Validation-PaRMMoSaHN), a genome-scale metabolic model of an organism or community that the file does not name: 3 reactions and 2 genes.

reaction | equation | compartment | EC | gene rule | PMID
L-Tryptophan:2-oxoglutarate aminotransferase | 2-Oxoglutarate + L-Tryptophan <=> L-Glutamate + Indolepyruvate | cytosol | 2.6.1.1, 2.6.1.57, 2.6.1.27 | BPNJPA_14310 | -
5-Hydroxy-L-tryptophan:2-oxoglutarate aminotransferase | 2-Oxoglutarate + 5-Hydroxy-L-tryptophan <=> L-Glutamate + 5-Hydroxyindolepyruvate | cytosol | 2.6.1.1, 2.6.1.57, 2.6.1.27 | BPNJPA_14310 | -
Prephenate:NAD+ oxidoreductase(decarboxylating) | NAD + Prephenate => CO2 + NADH + p-hydroxyphenylpyruvate | cytosol | 1.3.1.12 | BPNJPA_05325 | -

Genes: BPNJPA_14310, BPNJPA_05325

Subsystem: L-tyrosine biosynthesis I